# Lysine biosynthesis - Pseudonocardia sp. AL041005-10
KEGG pathway psea00300
Organism: Pseudonocardia sp. AL041005-10 (Prokaryotes > Bacteria > Actinomycetota > Pseudonocardia)
Projected from a reference pathway through KEGG orthologs, so not all of it need apply to this organism.
Class: Metabolism > Amino acid metabolism

[Lysine biosynthesis, succinyl-DAP pathway, aspartate => lysine (module M00016, complete in this genome)]
1) L-Aspartate => 4-Phospho-L-aspartate. ATP + L-Aspartate <=> ADP + 4-Phospho-L-aspartate (R00480, EC 2.7.2.4). Catalysed by aspartate kinase: WY02_18150.
2) 4-Phospho-L-aspartate => L-Aspartate 4-semialdehyde. L-Aspartate 4-semialdehyde + Orthophosphate + NADP+ <=> 4-Phospho-L-aspartate + NADPH + H+ (R02291, EC 1.2.1.11). Catalysed by aspartate-semialdehyde dehydrogenase: WY02_18155.
3) L-Aspartate 4-semialdehyde => (2S,4S)-4-Hydroxy-2,3,4,5-tetrahydrodipicolinate. L-Aspartate 4-semialdehyde + Pyruvate <=> (2S,4S)-4-Hydroxy-2,3,4,5-tetrahydrodipicolinate + H2O (R10147, EC 4.3.3.7). Catalysed by 4-hydroxy-tetrahydrodipicolinate synthase: WY02_24565, WY02_24925, WY02_26865.
4) (2S,4S)-4-Hydroxy-2,3,4,5-tetrahydrodipicolinate => 2,3,4,5-Tetrahydrodipicolinate. 2,3,4,5-Tetrahydrodipicolinate + NAD+ + H2O <=> (2S,4S)-4-Hydroxy-2,3,4,5-tetrahydrodipicolinate + NADH + H+ (R04198, EC 1.17.1.8). Catalysed by 4-hydroxy-tetrahydrodipicolinate reductase: WY02_24515. Alternatively: 2,3,4,5-Tetrahydrodipicolinate + NADP+ + H2O <=> (2S,4S)-4-Hydroxy-2,3,4,5-tetrahydrodipicolinate + NADPH + H+ (R04199, EC 1.17.1.8). Catalysed by 4-hydroxy-tetrahydrodipicolinate reductase: WY02_24515.
5) 2,3,4,5-Tetrahydrodipicolinate => N-Succinyl-2-L-amino-6-oxoheptanedioate. Succinyl-CoA + 2,3,4,5-Tetrahydrodipicolinate + H2O <=> CoA + N-Succinyl-2-L-amino-6-oxoheptanedioate (R04365, EC 2.3.1.117). Catalysed by 2,3,4,5-tetrahydropyridine-2,6-dicarboxylate N-succinyltransferase: WY02_21250.
6) N-Succinyl-2-L-amino-6-oxoheptanedioate <=> N-Succinyl-LL-2,6-diaminoheptanedioate. N-Succinyl-LL-2,6-diaminoheptanedioate + 2-Oxoglutarate <=> N-Succinyl-2-L-amino-6-oxoheptanedioate + L-Glutamate (R04475, EC 2.6.1.17). Catalysed by acetylornithine/N-succinyldiaminopimelate aminotransferase: WY02_28815; N-succinyldiaminopimelate aminotransferase: WY02_14775.
7) N-Succinyl-LL-2,6-diaminoheptanedioate => LL-2,6-Diaminoheptanedioate. N-Succinyl-LL-2,6-diaminoheptanedioate + H2O <=> Succinate + LL-2,6-Diaminoheptanedioate (R02734, EC 3.5.1.18). Catalysed by succinyl-diaminopimelate desuccinylase: WY02_21260, WY02_02110.
8) LL-2,6-Diaminoheptanedioate <=> meso-2,6-Diaminoheptanedioate (R02735, EC 5.1.1.7). Catalysed by diaminopimelate epimerase: WY02_08620.
9) meso-2,6-Diaminoheptanedioate => L-Lysine. meso-2,6-Diaminoheptanedioate <=> L-Lysine + CO2 (R00451, EC 4.1.1.20). Catalysed by diaminopimelate decarboxylase: WY02_23885, WY02_10915.

[Further reactions]
2-Oxoadipate <=> L-2-Aminoadipate. L-2-Aminoadipate + 2-Oxoglutarate <=> 2-Oxoadipate + L-Glutamate (R01939, EC 2.6.1.39). Catalysed by 2-aminoadipate transaminase: WY02_16360.
meso-2,6-Diaminoheptanedioate => UDP-N-acetylmuramoyl-L-alanyl-gamma-D-glutamyl-meso-2,6-diaminopimelate. ATP + UDP-N-acetylmuramoyl-L-alanyl-D-glutamate + meso-2,6-Diaminoheptanedioate <=> ADP + Orthophosphate + UDP-N-acetylmuramoyl-L-alanyl-gamma-D-glutamyl-meso-2,6-diaminopimelate (R02788, EC 6.3.2.13). Catalysed by UDP-N-acetylmuramoyl-L-alanyl-D-glutamate--2,6-diaminopimelate ligase: WY02_27190.
UDP-N-acetylmuramoyl-L-alanyl-gamma-D-glutamyl-meso-2,6-diaminopimelate => UDP-N-acetylmuramoyl-L-alanyl-D-glutamyl-6-carboxy-L-lysyl-D-alanyl-D-alanine. ATP + UDP-N-acetylmuramoyl-L-alanyl-gamma-D-glutamyl-meso-2,6-diaminopimelate + D-Alanyl-D-alanine <=> ADP + Orthophosphate + UDP-N-acetylmuramoyl-L-alanyl-D-glutamyl-6-carboxy-L-lysyl-D-alanyl-D-alanine (R04617, EC 6.3.2.10). Catalysed by UDP-N-acetylmuramoyl-tripeptide--D-alanyl-D-alanine ligase: WY02_27195.
L-Homoserine <=> L-Aspartate 4-semialdehyde. L-Homoserine + NAD+ <=> L-Aspartate 4-semialdehyde + NADH + H+ (R01773, EC 1.1.1.3). Catalysed by homoserine dehydrogenase: WY02_10910.
L-Homoserine <=> L-Aspartate 4-semialdehyde. L-Homoserine + NADP+ <=> L-Aspartate 4-semialdehyde + NADPH + H+ (R01775, EC 1.1.1.3). Catalysed by homoserine dehydrogenase: WY02_10910.

[Modules complete in this genome]
Lysine biosynthesis, succinyl-DAP pathway, aspartate => lysine (M00016)
